filtered-Reactions.tbl (DriesClose/Validation-PaRMMoSaHN): bile acid 7alpha-dehydroxylation
Organism: an organism or community that the file does not name
6 reactions and 8 genes.

- NAD + Lithocholate <-> H+ + NADH + 3-Oxo-5beta-cholanate in the cytosol. 3alpha-Hydroxy-5beta-cholanate:NAD+ oxidoreductase (EC 1.1.1.52), encoded by BPNJPA_01110 or BPNJPA_11620.
- NAD + 3-dehydrocholoyl-CoA -> H+ + NADH + 3-dehydro-delta4-choloyl-CoA in the cytosol. BAI3OXO-OXRED-RXN (EC 1.3.1.115), encoded by BPNJPA_03350 or BPNJPA_03560 or BPNJPA_06575 or BPNJPA_07510 or BPNJPA_08855.
- NAD + 3-dehydrochenodeoxycholoyl-CoA <-> H+ + NADH + 7alpha-hydroxy-3-oxochol-4-en-24-oyl-CoA in the cytosol. 3-oxocholoyl-CoA 4-desaturase (EC 1.3.1.115), encoded by BPNJPA_03350 or BPNJPA_03560 or BPNJPA_06575 or BPNJPA_07510 or BPNJPA_08855.
- H+ + NADH + 12-alpha-hydroxy-3 oxochol-4-enoate -> NAD + (5beta,12alpha)-12-hydroxy-3-oxocholan-24-oate in the cytosol. rxn43871_c0 (EC 1.3.1.114), encoded by BPNJPA_08170.
- NAD + Deoxycholate <-> H+ + NADH + (5beta,12alpha)-12-hydroxy-3-oxocholan-24-oate in the cytosol. 3alpha-hydroxycholanate dehydrogenase (NAD+) utilizing DCA, encoded by BPNJPA_01110 or BPNJPA_11620.
- H+ + NADH + 3-oxochol-4-en-24-oate-c0 -> NAD + 3-Oxo-5beta-cholanate in the cytosol. 3-dehydro-bile acid Δ4,6-reductase (EC 1.3.1.114), encoded by BPNJPA_08170.

Genes: BPNJPA_01110, BPNJPA_11620, BPNJPA_03350, BPNJPA_03560, BPNJPA_06575, BPNJPA_07510, BPNJPA_08855, BPNJPA_08170